# 2-Oxocarboxylic acid metabolism - Staphylococcus aureus subsp. aureus MW2 (CA-MRSA)
KEGG pathway sam01210
Organism: Staphylococcus aureus subsp. aureus MW2 (CA-MRSA) (Prokaryotes > Bacteria > Bacilli > Staphylococcus)
Derived from the reference map by orthology, which does not show that the pathway is active here.
Class: Pathway map

2-Oxocarboxylic acids, also called 2-oxo acids and alpha-keto acids, are the most elementary set of metabolites that includes pyruvate (2-oxopropanoate), 2-oxobutanoate, oxaloacetate (2-oxosuccinate) and 2-oxoglutarate. This diagram illustrates the architecture of chain extension and modification reaction modules for 2-oxocarboxylic acids. The chain extension module RM001 is a tricarboxylic pathway where acetyl-CoA derived carbon is used to extend the chain length by one. The chain modification modules RM002 (including RM032) and RM033, together with a reductive amination step (RC00006 or RC00036), generate basic and branched-chain amino acids, respectively. The modification module RM030 is used in the biosynthesis of glucosinolates, a class of plant secondary metabolites, for conversion to oxime followed by addition of thio-glucose moiety. Furthermore, the chain extension from 2-oxoadipate to 2-oxosuberate is followed by coenzyme B biosynthesis in methonogenic archaea.

## Valine/isoleucine biosynthesis, pyruvate => valine / 2-oxobutanoate => isoleucine (module M00019, complete in this genome)
1. Pyruvate => (S)-2-Acetolactate. (S)-2-Acetolactate + CO2 <=> 2 Pyruvate (R00226, EC 2.2.1.6). Catalysed by acetolactate synthase I/II/III large subunit: ilvB (MW1978), alsS (MW2132); acetolactate synthase I/III small subunit: ORFID:MW1979 (MW1979).
2. (S)-2-Acetolactate <=> 3-Hydroxy-3-methyl-2-oxobutanoic acid (R05071, EC 1.1.1.86). Catalysed by ketol-acid reductoisomerase: ilvC (MW1980).
3. 3-Hydroxy-3-methyl-2-oxobutanoic acid => (R)-2,3-Dihydroxy-3-methylbutanoate. (R)-2,3-Dihydroxy-3-methylbutanoate + NADP+ <=> 3-Hydroxy-3-methyl-2-oxobutanoic acid + NADPH + H+ (R04440, EC 1.1.1.86). Catalysed by ketol-acid reductoisomerase: ilvC.
- Alternative to steps 2-3: (S)-2-Acetolactate => (R)-2,3-Dihydroxy-3-methylbutanoate. (R)-2,3-Dihydroxy-3-methylbutanoate + NADP+ <=> (S)-2-Acetolactate + NADPH + H+ (R04439, EC 1.1.1.86). Catalysed by ketol-acid reductoisomerase: ilvC.
4. (R)-2,3-Dihydroxy-3-methylbutanoate => 3-Methyl-2-oxobutanoic acid. (R)-2,3-Dihydroxy-3-methylbutanoate <=> 3-Methyl-2-oxobutanoic acid + H2O (R04441, EC 4.2.1.9). Catalysed by dihydroxy-acid dehydratase: ilvD (MW1977).
5. 3-Methyl-2-oxobutanoic acid <=> L-Valine. L-Valine + 2-Oxoglutarate <=> 3-Methyl-2-oxobutanoic acid + L-Glutamate (R01214, EC 2.6.1.42). Catalysed by branched-chain amino acid aminotransferase: ilvE (MW0509).
6. New starting compound: 2-Oxobutanoate => (S)-2-Aceto-2-hydroxybutanoate. Pyruvate + 2-Oxobutanoate <=> (S)-2-Aceto-2-hydroxybutanoate + CO2 (R08648, EC 2.2.1.6). Catalysed by acetolactate synthase I/II/III large subunit: ilvB, alsS; acetolactate synthase I/III small subunit: ORFID:MW1979.
7. (S)-2-Aceto-2-hydroxybutanoate <=> (R)-3-Hydroxy-3-methyl-2-oxopentanoate (R05069, EC 1.1.1.86). Catalysed by ketol-acid reductoisomerase: ilvC.
8. (R)-3-Hydroxy-3-methyl-2-oxopentanoate => (R)-2,3-Dihydroxy-3-methylpentanoate. (R)-2,3-Dihydroxy-3-methylpentanoate + NADP+ <=> (R)-3-Hydroxy-3-methyl-2-oxopentanoate + NADPH + H+ (R05068, EC 1.1.1.86). Catalysed by ketol-acid reductoisomerase: ilvC.
9. (R)-2,3-Dihydroxy-3-methylpentanoate => (S)-3-Methyl-2-oxopentanoic acid. (R)-2,3-Dihydroxy-3-methylpentanoate <=> (S)-3-Methyl-2-oxopentanoic acid + H2O (R05070, EC 4.2.1.9). Catalysed by dihydroxy-acid dehydratase: ilvD.
10. (S)-3-Methyl-2-oxopentanoic acid <=> L-Isoleucine. L-Isoleucine + 2-Oxoglutarate <=> (S)-3-Methyl-2-oxopentanoic acid + L-Glutamate (R02199, EC 2.6.1.42). Catalysed by branched-chain amino acid aminotransferase: ilvE.

## Citrate cycle, first carbon oxidation, oxaloacetate => 2-oxoglutarate (module M00010, complete in this genome)
1. Oxaloacetate + Acetyl-CoA => Citrate. Citrate + CoA <=> Acetyl-CoA + H2O + Oxaloacetate (R00351, EC 2.3.3.5). Catalysed by 2-methylcitrate synthase: citZ (MW1639).
2. Citrate => Isocitrate. Citrate <=> cis-Aconitate + H2O (R01325, EC 4.2.1.3). Catalysed by aconitate hydratase A / 2-methylisocitrate dehydratase: citB (MW1237). Then: Isocitrate <=> cis-Aconitate + H2O (R01900, EC 4.2.1.3). Catalysed by aconitate hydratase A / 2-methylisocitrate dehydratase: citB. Alternatively: Citrate <=> Isocitrate (R01324, EC 4.2.1.3). Catalysed by aconitate hydratase A / 2-methylisocitrate dehydratase: citB.
3. Isocitrate => 2-Oxoglutarate. Isocitrate + NADP+ <=> Oxalosuccinate + NADPH + H+ (R01899, EC 1.1.1.42). Catalysed by isocitrate dehydrogenase: citC (MW1638). Then: Oxalosuccinate <=> 2-Oxoglutarate + CO2 (R00268, EC 1.1.1.42). Catalysed by isocitrate dehydrogenase: citC. Alternatively: Isocitrate + NADP+ <=> 2-Oxoglutarate + CO2 + NADPH + H+ (R00267, EC 1.1.1.42). Catalysed by isocitrate dehydrogenase: citC.

## Leucine biosynthesis, 2-oxoisovalerate => 2-oxoisocaproate (module M00432, complete in this genome)
1. 3-Methyl-2-oxobutanoic acid + Acetyl-CoA => alpha-Isopropylmalate. alpha-Isopropylmalate + CoA <=> Acetyl-CoA + 3-Methyl-2-oxobutanoic acid + H2O (R01213, EC 2.3.3.13). Catalysed by 2-isopropylmalate synthase: ORFID:MW0859 (MW0859), leuA (MW1981).
2. alpha-Isopropylmalate => (2R,3S)-3-Isopropylmalate. alpha-Isopropylmalate <=> 2-Isopropylmaleate + H2O (R03968, EC 4.2.1.33). Catalysed by 3-isopropylmalate/(R)-2-methylmalate dehydratase large subunit: leuC (MW1983); 3-isopropylmalate/(R)-2-methylmalate dehydratase small subunit: leuD (MW1984). Then: (2R,3S)-3-Isopropylmalate <=> 2-Isopropylmaleate + H2O (R04001, EC 4.2.1.33). Catalysed by 3-isopropylmalate/(R)-2-methylmalate dehydratase large subunit: leuC; 3-isopropylmalate/(R)-2-methylmalate dehydratase small subunit: leuD.
3. (2R,3S)-3-Isopropylmalate => 4-Methyl-2-oxopentanoate. (2R,3S)-3-Isopropylmalate + NAD+ <=> (2S)-2-Isopropyl-3-oxosuccinate + NADH + H+ (R04426, EC 1.1.1.85). Catalysed by 3-isopropylmalate dehydrogenase: leuB (MW1982). Then: 4-Methyl-2-oxopentanoate + CO2 <=> (2S)-2-Isopropyl-3-oxosuccinate (R01652). Non-enzymatic.

## Ornithine biosynthesis, glutamate => ornithine (module M00028, partly present)
1. L-Glutamate => N-Acetyl-L-glutamate. Acetyl-CoA + L-Glutamate <=> CoA + N-Acetyl-L-glutamate (R00259, EC 2.3.1.1). Catalysed by glutamate N-acetyltransferase / amino-acid N-acetyltransferase: argJ (MW0157).
2. N-Acetyl-L-glutamate => N-Acetyl-L-glutamate 5-phosphate. ATP + N-Acetyl-L-glutamate <=> ADP + N-Acetyl-L-glutamate 5-phosphate (R02649, EC 2.7.2.8). Catalysed by acetylglutamate kinase: ORFID:MW0156 (MW0156).
3. N-Acetyl-L-glutamate 5-phosphate => N-Acetyl-L-glutamate 5-semialdehyde. N-Acetyl-L-glutamate 5-semialdehyde + Orthophosphate + NADP+ <=> N-Acetyl-L-glutamate 5-phosphate + NADPH + H+ (R03443, EC 1.2.1.38). Catalysed by N-acetyl-gamma-glutamyl-phosphate reductase: argC (MW0158).
4. N-Acetyl-L-glutamate 5-semialdehyde => N-Acetylornithine. Reaction R02283. No gene is listed for this step.
5. N-Acetylornithine => L-Ornithine. N-Acetylornithine + L-Glutamate <=> L-Ornithine + N-Acetyl-L-glutamate (R02282, EC 2.3.1.35). Catalysed by glutamate N-acetyltransferase / amino-acid N-acetyltransferase: argJ.

## Isoleucine biosynthesis, pyruvate => 2-oxobutanoate (module M00535, partly present)
1. Pyruvate => (R)-2-Methylmalate. Reaction R07399. No gene is listed for this step.
2. (R)-2-Methylmalate => 2-Methylmaleate. (R)-2-Methylmalate <=> 2-Methylmaleate + H2O (R03896, EC 4.2.1.35). Catalysed by 3-isopropylmalate/(R)-2-methylmalate dehydratase large subunit: leuC; 3-isopropylmalate/(R)-2-methylmalate dehydratase small subunit: leuD.
3. 2-Methylmaleate => D-erythro-3-Methylmalate. 2-Methylmaleate + H2O <=> D-erythro-3-Methylmalate (R03898, EC 4.2.1.35). Catalysed by 3-isopropylmalate/(R)-2-methylmalate dehydratase large subunit: leuC; 3-isopropylmalate/(R)-2-methylmalate dehydratase small subunit: leuD.
4. D-erythro-3-Methylmalate => 2-Oxobutanoate. 2-Oxobutanoate + CO2 + NADH + H+ <=> D-erythro-3-Methylmalate + NAD+ (R00994, EC 1.1.1.85). Catalysed by 3-isopropylmalate dehydrogenase: leuB.

## Further reactions
- L-Aspartate => 4-Phospho-L-aspartate. ATP + L-Aspartate <=> ADP + 4-Phospho-L-aspartate (R00480, EC 2.7.2.4). Catalysed by aspartate kinase: ORFID:MW1214 (MW1214), lysC (MW1281).
- 4-Phospho-L-aspartate => L-Aspartate 4-semialdehyde. L-Aspartate 4-semialdehyde + Orthophosphate + NADP+ <=> 4-Phospho-L-aspartate + NADPH + H+ (R02291, EC 1.2.1.11). Catalysed by aspartate-semialdehyde dehydrogenase: asd (MW1282).
- 2-Oxoglutarate => Succinyl-CoA. 2 Reduced ferredoxin + Succinyl-CoA + CO2 + 2 H+ <=> 2 Oxidized ferredoxin + 2-Oxoglutarate + CoA (R01197, EC 1.2.7.11, 1.2.7.3). Catalysed by 2-oxoglutarate/2-oxoacid ferredoxin oxidoreductase subunit alpha: ORFID:MW1172 (MW1172); 2-oxoglutarate/2-oxoacid ferredoxin oxidoreductase subunit beta: ORFID:MW1173 (MW1173).
- 2-Oxoglutarate => Succinyl-CoA. 2-Oxoglutarate + CoA + NAD+ <=> Succinyl-CoA + CO2 + NADH + H+ (R08549, EC 1.2.1.105). Catalysed by 2-oxoglutarate dehydrogenase E1 component: odhA (MW1303); dihydrolipoyl dehydrogenase: pdhD (MW0979), MW1471; 2-oxoglutarate dehydrogenase E2 component (dihydrolipoamide succinyltransferase): odhB (MW1302).
- 2-Oxoadipate => Glutaryl-CoA. 2-Oxoadipate + CoA + NAD+ <=> Glutaryl-CoA + CO2 + NADH + H+ (R01933, EC 1.2.1.-). Catalysed by dihydrolipoyl dehydrogenase: pdhD, MW1471; 2-oxoglutarate dehydrogenase E2 component (dihydrolipoamide succinyltransferase): odhB.
- Pyruvate => Acetyl-CoA. Pyruvate + CoA + NAD+ <=> Acetyl-CoA + CO2 + NADH + H+ (R00209, EC 1.2.1.104). Catalysed by pyruvate dehydrogenase E1 component subunit alpha: MW0976; pyruvate dehydrogenase E1 component subunit beta: phdB (MW0977); dihydrolipoyl dehydrogenase: pdhD, MW1471; pyruvate dehydrogenase E2 component (dihydrolipoyllysine-residue acetyltransferase): pdhC (MW0978).
- Pyruvate => Acetyl-CoA. 2 Reduced ferredoxin + Acetyl-CoA + CO2 + 2 H+ <=> 2 Oxidized ferredoxin + Pyruvate + CoA (R01196, EC 1.2.7.11). Catalysed by 2-oxoglutarate/2-oxoacid ferredoxin oxidoreductase subunit alpha: ORFID:MW1172; 2-oxoglutarate/2-oxoacid ferredoxin oxidoreductase subunit beta: ORFID:MW1173.
- (S)-2-Acetolactate => (R)-Acetoin. (S)-2-Acetolactate <=> (R)-Acetoin + CO2 (R02948, EC 4.1.1.5). Catalysed by acetolactate decarboxylase: ORFID:MW2131 (MW2131), ORFID:MW2520 (MW2520).
- 3-Methyl-2-oxobutanoic acid => 2-Methylpropanoyl-CoA. 3-Methyl-2-oxobutanoic acid + CoA + NAD+ <=> 2-Methylpropanoyl-CoA + CO2 + NADH + H+ (R01210, EC 1.2.1.25). Catalysed by 2-oxoisovalerate dehydrogenase E1 component subunit alpha: bfmBAA (MW1470); 2-oxoisovalerate dehydrogenase E1 component subunit beta: bfmBAB (MW1469); dihydrolipoyl dehydrogenase: pdhD, MW1471; 2-oxoisovalerate dehydrogenase E2 component (dihydrolipoyl transacylase): bmfBB (MW1468).
- 2-Oxobutanoate <=> (S)-2-Aminobutanoate. (S)-2-Aminobutanoate + 2-Oxoglutarate <=> 2-Oxobutanoate + L-Glutamate (R10991, EC 2.6.1.42). Catalysed by branched-chain amino acid aminotransferase: ilvE.
- (S)-3-Methyl-2-oxopentanoic acid => (S)-2-Methylbutanoyl-CoA. (S)-3-Methyl-2-oxopentanoic acid + CoA + NAD+ <=> (S)-2-Methylbutanoyl-CoA + CO2 + NADH + H+ (R03171, EC 1.2.1.25). Catalysed by 2-oxoisovalerate dehydrogenase E1 component subunit alpha: bfmBAA; 2-oxoisovalerate dehydrogenase E1 component subunit beta: bfmBAB; dihydrolipoyl dehydrogenase: pdhD, MW1471; 2-oxoisovalerate dehydrogenase E2 component (dihydrolipoyl transacylase): bmfBB.
- alpha-Isopropylmalate => (2R,3S)-3-Isopropylmalate. (2R,3S)-3-Isopropylmalate <=> alpha-Isopropylmalate (R10170, EC 4.2.1.33). Catalysed by 3-isopropylmalate/(R)-2-methylmalate dehydratase large subunit: leuC; 3-isopropylmalate/(R)-2-methylmalate dehydratase small subunit: leuD.
- (2R,3S)-3-Isopropylmalate => 4-Methyl-2-oxopentanoate. (2R,3S)-3-Isopropylmalate + NAD+ <=> 4-Methyl-2-oxopentanoate + CO2 + NADH + H+ (R10052, EC 1.1.1.85). Catalysed by 3-isopropylmalate dehydrogenase: leuB.
- 4-Methyl-2-oxopentanoate <=> L-Leucine. L-Leucine + 2-Oxoglutarate <=> 4-Methyl-2-oxopentanoate + L-Glutamate (R01090, EC 2.6.1.42). Catalysed by branched-chain amino acid aminotransferase: ilvE.
- 4-Methyl-2-oxopentanoate => 3-Methylbutanoyl-CoA. 4-Methyl-2-oxopentanoate + CoA + NAD+ <=> 3-Methylbutanoyl-CoA + CO2 + NADH + H+ (R01651, EC 1.2.1.25). Catalysed by 2-oxoisovalerate dehydrogenase E1 component subunit alpha: bfmBAA; 2-oxoisovalerate dehydrogenase E1 component subunit beta: bfmBAB; dihydrolipoyl dehydrogenase: pdhD, MW1471; 2-oxoisovalerate dehydrogenase E2 component (dihydrolipoyl transacylase): bmfBB.
- 2-(2'-Methylthio)ethylmalic acid <=> 3-(2'-Methylthio)ethylmalic acid (R08620, EC 4.2.1.170). Catalysed by 3-isopropylmalate/(R)-2-methylmalate dehydratase large subunit: leuC.
- Links 2-Oxo-5-methylthiopentanoic acid and Homomethionine. 2-Oxo-5-methylthiopentanoic acid + L-Amino acid <=> Homomethionine + 2-Oxo acid (R08622, EC 2.6.1.-). Catalysed by branched-chain amino acid aminotransferase: ilvE.
- 2-(3'-Methylthio)propylmalic acid <=> 3-(3'-Methylthio)propylmalic acid (R08624, EC 4.2.1.170). Catalysed by 3-isopropylmalate/(R)-2-methylmalate dehydratase large subunit: leuC.
- Links 2-Oxo-6-methylthiohexanoic acid and Dihomomethionine. 2-Oxo-6-methylthiohexanoic acid + L-Amino acid <=> Dihomomethionine + 2-Oxo acid (R08626, EC 2.6.1.-). Catalysed by branched-chain amino acid aminotransferase: ilvE.
- 2-(4'-Methylthio)butylmalic acid <=> 3-(4'-Methylthio)butylmalic acid (R08628, EC 4.2.1.170). Catalysed by 3-isopropylmalate/(R)-2-methylmalate dehydratase large subunit: leuC.
- 2-(5'-Methylthio)pentylmalic acid <=> 3-(5'-Methylthio)pentylmalic acid (R08634, EC 4.2.1.170). Catalysed by 3-isopropylmalate/(R)-2-methylmalate dehydratase large subunit: leuC.
- 2-(6'-Methylthio)hexylmalic acid <=> 3-(6'-Methylthio)hexylmalic acid (R08641, EC 4.2.1.170). Catalysed by 3-isopropylmalate/(R)-2-methylmalate dehydratase large subunit: leuC.
- 2-(7'-Methylthio)heptylmalic acid <=> 3-(7'-Methylthio)heptylmalic acid (R08645, EC 4.2.1.170). Catalysed by 3-isopropylmalate/(R)-2-methylmalate dehydratase large subunit: leuC.

## Modules complete in this genome
- Valine/isoleucine biosynthesis, pyruvate => valine / 2-oxobutanoate => isoleucine (M00019)
- Citrate cycle, first carbon oxidation, oxaloacetate => 2-oxoglutarate (M00010)
- Citrate cycle, second carbon oxidation, 2-oxoglutarate => oxaloacetate (M00011)
- Leucine biosynthesis, 2-oxoisovalerate => 2-oxoisocaproate (M00432)
- Pyruvate oxidation, pyruvate => acetyl-CoA (M00307)
